One subsystem of . (ModelSEED/MicrobiomeNotebooks), a genome-scale metabolic model of Eubacterium ventriosum ATCC 27560: 9 reactions and 12 genes.
The model file names no subsystems; reactions are grouped by the subsystem or pathway that their identifiers have in BiGG, VMH, KEGG or MetaCyc, so a group may be only a fragment of its pathway.

reaction | equation | compartment | EC | gene rule | PMID
N-Acetyl-D-glucosamine-6-phosphate amidohydrolase | H2O + N-Acetyl-D-glucosamine 6-phosphate <=> Acetate + D-Glucosamine phosphate | cytosol | 3.5.1.25 | KGLJGB_10445 | -
D-glucosamine-6-phosphate aminohydrolase (ketol isomerizing) | H2O + D-Glucosamine phosphate => NH3 + D-fructose-6-phosphate | cytosol | 3.5.99.6 | KGLJGB_01050 or KGLJGB_03715 or KGLJGB_10450 or KGLJGB_05650 | -
D-Glucosamine 1-phosphate 1,6-phosphomutase | D-Glucosamine1-phosphate <=> D-Glucosamine phosphate | cytosol | 5.4.2.10 | KGLJGB_05510 or KGLJGB_11720 | -
UDP-N-acetylmuramate:NADP+ oxidoreductase | NADP + UDP-MurNAc <=> NADPH + H+ + UDP-N-acetylglucosamine enolpyruvate | cytosol | 1.1.1.158, 1.3.1.98 | KGLJGB_05285 or KGLJGB_05285 | -
chitobiose N-acetylglucosaminohydrolase | H2O + Chitobiose => 2 N-Acetyl-D-glucosamine | cytosol | 3.2.1.52 | KGLJGB_11525 | -
Acetyl-CoA:D-glucosamine-1-phosphate N-acetyltransferase | Acetyl-CoA + D-Glucosamine1-phosphate => CoA + H+ + N-Acetyl-D-glucosamine1-phosphate | cytosol | 2.3.1.157 | KGLJGB_07495 | -
UTP:N-acetyl-alpha-D-glucosamine-1-phosphate uridylyltransferase | UTP + N-Acetyl-D-glucosamine1-phosphate => PPi + UDP-N-acetylglucosamine | cytosol | 2.7.7.23 | KGLJGB_07495 or KGLJGB_07430 | -
Phosphoenolpyruvate:UDP-N-acetyl-D-glucosamine 1-carboxyvinyl-transferase | UDP-N-acetylglucosamine + Phosphoenolpyruvate => Phosphate + UDP-N-acetylglucosamine enolpyruvate | cytosol | 2.5.1.7 | KGLJGB_05465 | -
UDP-N-acetyl-D-glucosamine 4-epimerase | UDP-N-acetylglucosamine => UDP-N-acetyl-D-galactosamine | cytosol | 5.1.3.2, 5.1.3.7 | - | -

Genes: KGLJGB_10445, KGLJGB_01050, KGLJGB_03715, KGLJGB_10450, KGLJGB_05650, KGLJGB_05285, KGLJGB_05465, KGLJGB_11525, KGLJGB_07495, KGLJGB_05510, KGLJGB_11720, KGLJGB_07430

Subsystem: Amino sugar and nucleotide sugar metabolism